ecModel_batch (SysBioChalmers/workshops): Glycerophospholipid metabolism (part 3 of 10)
Organism: Saccharomyces cerevisiae S288C
1019 reactions and 41 genes.

- H+ [Golgi membrane] + phosphatidyl-L-serine (1-18:0, 2-18:1) [Golgi membrane] + 0.0052083 prot_P53037 [cytoplasm] → carbon dioxide [Golgi membrane] + phosphatidylethanolamine (1-18:0, 2-18:1) [Golgi membrane]. PS decarboxylase (1-18:0, 2-18:1), Golgi membrane (No1), encoded by PSD2 [YGR170W].
- H+ [Golgi membrane] + phosphatidyl-L-serine (1-18:1, 2-18:1) [Golgi membrane] + 0.0052083 prot_P53037 [cytoplasm] → carbon dioxide [Golgi membrane] + phosphatidylethanolamine (1-18:1, 2-18:1) [Golgi membrane]. PS decarboxylase (1-18:1, 2-18:1), Golgi membrane (No1), encoded by PSD2 [YGR170W].
- phosphatidyl-L-serine (1-16:0, 2-16:1) [vacuolar membrane] + H+ [vacuolar membrane] + 0.0052083 prot_P53037 [cytoplasm] → carbon dioxide [vacuolar membrane] + phosphatidylethanolamine (1-16:0, 2-16:1) [vacuolar membrane]. PS decarboxylase (1-16:0, 2-16:1), vacuolar membrane (No1), encoded by PSD2 [YGR170W].
- H+ [vacuolar membrane] + phosphatidyl-L-serine (1-16:1, 2-16:1) [vacuolar membrane] + 0.0052083 prot_P53037 [cytoplasm] → carbon dioxide [vacuolar membrane] + phosphatidylethanolamine (1-16:1, 2-16:1) [vacuolar membrane]. PS decarboxylase (1-16:1, 2-16:1), vacuolar membrane (No1), encoded by PSD2 [YGR170W].
- H+ [vacuolar membrane] + phosphatidyl-L-serine (1-18:0, 2-16:1) [vacuolar membrane] + 0.0052083 prot_P53037 [cytoplasm] → carbon dioxide [vacuolar membrane] + phosphatidylethanolamine (1-18:0, 2-16:1) [vacuolar membrane]. PS decarboxylase (1-18:0, 2-16:1), vacuolar membrane (No1), encoded by PSD2 [YGR170W].
- H+ [vacuolar membrane] + phosphatidyl-L-serine (1-18:1, 2-16:1) [vacuolar membrane] + 0.0052083 prot_P53037 [cytoplasm] → carbon dioxide [vacuolar membrane] + phosphatidylethanolamine (1-18:1, 2-16:1) [vacuolar membrane]. PS decarboxylase (1-18:1, 2-16:1), vacuolar membrane (No1), encoded by PSD2 [YGR170W].
- H+ [vacuolar membrane] + phosphatidyl-L-serine (1-16:0, 2-18:1) [vacuolar membrane] + 0.0052083 prot_P53037 [cytoplasm] → carbon dioxide [vacuolar membrane] + phosphatidylethanolamine (1-16:0, 2-18:1) [vacuolar membrane]. PS decarboxylase (1-16:0, 2-18:1), vacuolar membrane (No1), encoded by PSD2 [YGR170W].
- H+ [vacuolar membrane] + phosphatidyl-L-serine (1-16:1, 2-18:1) [vacuolar membrane] + 0.0052083 prot_P53037 [cytoplasm] → carbon dioxide [vacuolar membrane] + phosphatidylethanolamine (1-16:1, 2-18:1) [vacuolar membrane]. PS decarboxylase (1-16:1, 2-18:1), vacuolar membrane (No1), encoded by PSD2 [YGR170W].
- H+ [vacuolar membrane] + phosphatidyl-L-serine (1-18:0, 2-18:1) [vacuolar membrane] + 0.0052083 prot_P53037 [cytoplasm] → carbon dioxide [vacuolar membrane] + phosphatidylethanolamine (1-18:0, 2-18:1) [vacuolar membrane]. PS decarboxylase (1-18:0, 2-18:1), vacuolar membrane (No1), encoded by PSD2 [YGR170W].
- H+ [vacuolar membrane] + phosphatidyl-L-serine (1-18:1, 2-18:1) [vacuolar membrane] + 0.0052083 prot_P53037 [cytoplasm] → carbon dioxide [vacuolar membrane] + phosphatidylethanolamine (1-18:1, 2-18:1) [vacuolar membrane]. PS decarboxylase (1-18:1, 2-18:1), vacuolar membrane (No1), encoded by PSD2 [YGR170W].
- phosphatidylcholine (1-16:0, 2-16:1) [cell envelope] + H2O [cell envelope] + 2.6168e-07 prot_P39105 [cytoplasm] → H+ [cell envelope] + 1-acylglycerophosphocholine (16:0) [cell envelope] + palmitoleate [cell envelope]. PC phospholipase B (1-16:0, 2-16:1), cell envelope (No1), encoded by PLB1 [YMR008C].
- H2O [cell envelope] + 1-acylglycerophosphocholine (16:0) [cell envelope] + 2.6168e-07 prot_P39105 [cytoplasm] → H+ [cell envelope] + sn-glycero-3-phosphocholine [cell envelope] + palmitate [cell envelope]. LPC phospholipase B (16:0), cell envelope (No1), encoded by PLB1 [YMR008C].
- H2O [cell envelope] + phosphatidylcholine (1-16:1, 2-16:1) [cell envelope] + 2.6168e-07 prot_P39105 [cytoplasm] → H+ [cell envelope] + palmitoleate [cell envelope] + 1-acylglycerophosphocholine (16:1) [cell envelope]. PC phospholipase B (1-16:1, 2-16:1), cell envelope (No1), encoded by PLB1 [YMR008C].
- H2O [cell envelope] + 1-acylglycerophosphocholine (16:1) [cell envelope] + 2.6168e-07 prot_P39105 [cytoplasm] → H+ [cell envelope] + sn-glycero-3-phosphocholine [cell envelope] + palmitoleate [cell envelope]. LPC phospholipase B (16:1), cell envelope (No1), encoded by PLB1 [YMR008C].
- H2O [cell envelope] + phosphatidylcholine (1-18:0, 2-16:1) [cell envelope] + 2.6168e-07 prot_P39105 [cytoplasm] → H+ [cell envelope] + palmitoleate [cell envelope] + 1-acylglycerophosphocholine (18:0) [cell envelope]. PC phospholipase B (1-18:0, 2-16:1), cell envelope (No1), encoded by PLB1 [YMR008C].
- H2O [cell envelope] + 1-acylglycerophosphocholine (18:0) [cell envelope] + 2.6168e-07 prot_P39105 [cytoplasm] → H+ [cell envelope] + sn-glycero-3-phosphocholine [cell envelope] + stearate [cell envelope]. LPC phospholipase B (18:0), cell envelope (No1), encoded by PLB1 [YMR008C].
- H2O [cell envelope] + phosphatidylcholine (1-18:1, 2-16:1) [cell envelope] + 2.6168e-07 prot_P39105 [cytoplasm] → H+ [cell envelope] + palmitoleate [cell envelope] + 1-acylglycerophosphocholine (18:1) [cell envelope]. PC phospholipase B (1-18:1, 2-16:1), cell envelope (No1), encoded by PLB1 [YMR008C].
- H2O [cell envelope] + 1-acylglycerophosphocholine (18:1) [cell envelope] + 2.6168e-07 prot_P39105 [cytoplasm] → H+ [cell envelope] + sn-glycero-3-phosphocholine [cell envelope] + oleate [cell envelope]. LPC phospholipase B (18:1), cell envelope (No1), encoded by PLB1 [YMR008C].
- H2O [cell envelope] + phosphatidylcholine (1-16:0, 2-18:1) [cell envelope] + 2.6168e-07 prot_P39105 [cytoplasm] → H+ [cell envelope] + 1-acylglycerophosphocholine (16:0) [cell envelope] + oleate [cell envelope]. PC phospholipase B (1-16:0, 2-18:1), cell envelope (No1), encoded by PLB1 [YMR008C].
- H2O [cell envelope] + phosphatidylcholine (1-16:1, 2-18:1) [cell envelope] + 2.6168e-07 prot_P39105 [cytoplasm] → H+ [cell envelope] + 1-acylglycerophosphocholine (16:1) [cell envelope] + oleate [cell envelope]. PC phospholipase B (1-16:1, 2-18:1), cell envelope (No1), encoded by PLB1 [YMR008C].
- H2O [cell envelope] + phosphatidylcholine (1-18:0, 2-18:1) [cell envelope] + 2.6168e-07 prot_P39105 [cytoplasm] → H+ [cell envelope] + 1-acylglycerophosphocholine (18:0) [cell envelope] + oleate [cell envelope]. PC phospholipase B (1-18:0, 2-18:1), cell envelope (No1), encoded by PLB1 [YMR008C].
- H2O [cell envelope] + phosphatidylcholine (1-18:1, 2-18:1) [cell envelope] + 2.6168e-07 prot_P39105 [cytoplasm] → H+ [cell envelope] + 1-acylglycerophosphocholine (18:1) [cell envelope] + oleate [cell envelope]. PC phospholipase B (1-18:1, 2-18:1), cell envelope (No1), encoded by PLB1 [YMR008C].
- H2O + phosphatidylethanolamine (1-16:0, 2-16:1) → pmet_r_3046 in the cell envelope. PE phospholipase B (1-16:0, 2-16:1), cell envelope (arm), encoded by PLB2 [YMR006C] or PLB1 [YMR008C].
- pmet_r_3046 [cell envelope] + 2.6168e-07 prot_Q03674 [cytoplasm] → H+ [cell envelope] + palmitoleate [cell envelope] + 1-acylglycerophosphoethanolamine (16:0) [cell envelope]. PE phospholipase B (1-16:0, 2-16:1), cell envelope (No1), encoded by PLB2 [YMR006C].
- H2O + 1-acylglycerophosphoethanolamine (16:0) → pmet_r_3054 in the cell envelope. LPE phospholipase B (16:0), cell envelope (arm), encoded by PLB2 [YMR006C] or PLB1 [YMR008C].
- 2.6168e-07 prot_Q03674 [cytoplasm] + pmet_r_3054 [cell envelope] → H+ [cell envelope] + palmitate [cell envelope] + sn-glycero-3-phosphoethanolamine [cell envelope]. LPE phospholipase B (16:0), cell envelope (No1), encoded by PLB2 [YMR006C].
- 2.6168e-07 prot_P39105 [cytoplasm] + pmet_r_3054 [cell envelope] → H+ [cell envelope] + palmitate [cell envelope] + sn-glycero-3-phosphoethanolamine [cell envelope]. LPE phospholipase B (16:0), cell envelope (No2), encoded by PLB1 [YMR008C].
- 2.6168e-07 prot_P39105 [cytoplasm] + pmet_r_3046 [cell envelope] → H+ [cell envelope] + palmitoleate [cell envelope] + 1-acylglycerophosphoethanolamine (16:0) [cell envelope]. PE phospholipase B (1-16:0, 2-16:1), cell envelope (No2), encoded by PLB1 [YMR008C].
- H2O + phosphatidylethanolamine (1-16:1, 2-16:1) → pmet_r_3047 in the cell envelope. PE phospholipase B (1-16:1, 2-16:1), cell envelope (arm), encoded by PLB2 [YMR006C] or PLB1 [YMR008C].
- 2.6168e-07 prot_Q03674 [cytoplasm] + pmet_r_3047 [cell envelope] → H+ [cell envelope] + palmitoleate [cell envelope] + 1-acylglycerophosphoethanolamine (16:1) [cell envelope]. PE phospholipase B (1-16:1, 2-16:1), cell envelope (No1), encoded by PLB2 [YMR006C].
- H2O + 1-acylglycerophosphoethanolamine (16:1) → pmet_r_3055 in the cell envelope. LPE phospholipase B (16:1), cell envelope (arm), encoded by PLB2 [YMR006C] or PLB1 [YMR008C].
- 2.6168e-07 prot_Q03674 [cytoplasm] + pmet_r_3055 [cell envelope] → H+ [cell envelope] + palmitoleate [cell envelope] + sn-glycero-3-phosphoethanolamine [cell envelope]. LPE phospholipase B (16:1), cell envelope (No1), encoded by PLB2 [YMR006C].
- 2.6168e-07 prot_P39105 [cytoplasm] + pmet_r_3055 [cell envelope] → H+ [cell envelope] + palmitoleate [cell envelope] + sn-glycero-3-phosphoethanolamine [cell envelope]. LPE phospholipase B (16:1), cell envelope (No2), encoded by PLB1 [YMR008C].
- 2.6168e-07 prot_P39105 [cytoplasm] + pmet_r_3047 [cell envelope] → H+ [cell envelope] + palmitoleate [cell envelope] + 1-acylglycerophosphoethanolamine (16:1) [cell envelope]. PE phospholipase B (1-16:1, 2-16:1), cell envelope (No2), encoded by PLB1 [YMR008C].
- H2O + phosphatidylethanolamine (1-18:0, 2-16:1) → pmet_r_3048 in the cell envelope. PE phospholipase B (1-18:0, 2-16:1), cell envelope (arm), encoded by PLB2 [YMR006C] or PLB1 [YMR008C].
- 2.6168e-07 prot_Q03674 [cytoplasm] + pmet_r_3048 [cell envelope] → H+ [cell envelope] + palmitoleate [cell envelope] + 1-acylglycerophosphoethanolamine (18:0) [cell envelope]. PE phospholipase B (1-18:0, 2-16:1), cell envelope (No1), encoded by PLB2 [YMR006C].
- H2O + 1-acylglycerophosphoethanolamine (18:0) → pmet_r_3056 in the cell envelope. LPE phospholipase B (18:0), cell envelope (arm), encoded by PLB2 [YMR006C] or PLB1 [YMR008C].
- 2.6168e-07 prot_Q03674 [cytoplasm] + pmet_r_3056 [cell envelope] → H+ [cell envelope] + stearate [cell envelope] + sn-glycero-3-phosphoethanolamine [cell envelope]. LPE phospholipase B (18:0), cell envelope (No1), encoded by PLB2 [YMR006C].
- 2.6168e-07 prot_P39105 [cytoplasm] + pmet_r_3056 [cell envelope] → H+ [cell envelope] + stearate [cell envelope] + sn-glycero-3-phosphoethanolamine [cell envelope]. LPE phospholipase B (18:0), cell envelope (No2), encoded by PLB1 [YMR008C].
- 2.6168e-07 prot_P39105 [cytoplasm] + pmet_r_3048 [cell envelope] → H+ [cell envelope] + palmitoleate [cell envelope] + 1-acylglycerophosphoethanolamine (18:0) [cell envelope]. PE phospholipase B (1-18:0, 2-16:1), cell envelope (No2), encoded by PLB1 [YMR008C].
- H2O + phosphatidylethanolamine (1-18:1, 2-16:1) → pmet_r_3049 in the cell envelope. PE phospholipase B (1-18:1, 2-16:1), cell envelope (arm), encoded by PLB2 [YMR006C] or PLB1 [YMR008C].
- 2.6168e-07 prot_Q03674 [cytoplasm] + pmet_r_3049 [cell envelope] → H+ [cell envelope] + palmitoleate [cell envelope] + 1-acylglycerophosphoethanolamine (18:1) [cell envelope]. PE phospholipase B (1-18:1, 2-16:1), cell envelope (No1), encoded by PLB2 [YMR006C].
- H2O + 1-acylglycerophosphoethanolamine (18:1) → pmet_r_3057 in the cell envelope. LPE phospholipase B (18:1), cell envelope (arm), encoded by PLB2 [YMR006C] or PLB1 [YMR008C].
- 2.6168e-07 prot_Q03674 [cytoplasm] + pmet_r_3057 [cell envelope] → H+ [cell envelope] + oleate [cell envelope] + sn-glycero-3-phosphoethanolamine [cell envelope]. LPE phospholipase B (18:1), cell envelope (No1), encoded by PLB2 [YMR006C].
- 2.6168e-07 prot_P39105 [cytoplasm] + pmet_r_3057 [cell envelope] → H+ [cell envelope] + oleate [cell envelope] + sn-glycero-3-phosphoethanolamine [cell envelope]. LPE phospholipase B (18:1), cell envelope (No2), encoded by PLB1 [YMR008C].
- 2.6168e-07 prot_P39105 [cytoplasm] + pmet_r_3049 [cell envelope] → H+ [cell envelope] + palmitoleate [cell envelope] + 1-acylglycerophosphoethanolamine (18:1) [cell envelope]. PE phospholipase B (1-18:1, 2-16:1), cell envelope (No2), encoded by PLB1 [YMR008C].
- H2O + phosphatidylethanolamine (1-16:0, 2-18:1) → pmet_r_3050 in the cell envelope. PE phospholipase B (1-16:0, 2-18:1), cell envelope (arm), encoded by PLB2 [YMR006C] or PLB1 [YMR008C].
- 2.6168e-07 prot_Q03674 [cytoplasm] + pmet_r_3050 [cell envelope] → H+ [cell envelope] + oleate [cell envelope] + 1-acylglycerophosphoethanolamine (16:0) [cell envelope]. PE phospholipase B (1-16:0, 2-18:1), cell envelope (No1), encoded by PLB2 [YMR006C].
- 2.6168e-07 prot_P39105 [cytoplasm] + pmet_r_3050 [cell envelope] → H+ [cell envelope] + oleate [cell envelope] + 1-acylglycerophosphoethanolamine (16:0) [cell envelope]. PE phospholipase B (1-16:0, 2-18:1), cell envelope (No2), encoded by PLB1 [YMR008C].
- H2O + phosphatidylethanolamine (1-16:1, 2-18:1) → pmet_r_3051 in the cell envelope. PE phospholipase B (1-16:1, 2-18:1), cell envelope (arm), encoded by PLB2 [YMR006C] or PLB1 [YMR008C].
- 2.6168e-07 prot_Q03674 [cytoplasm] + pmet_r_3051 [cell envelope] → H+ [cell envelope] + oleate [cell envelope] + 1-acylglycerophosphoethanolamine (16:1) [cell envelope]. PE phospholipase B (1-16:1, 2-18:1), cell envelope (No1), encoded by PLB2 [YMR006C].
- 2.6168e-07 prot_P39105 [cytoplasm] + pmet_r_3051 [cell envelope] → H+ [cell envelope] + oleate [cell envelope] + 1-acylglycerophosphoethanolamine (16:1) [cell envelope]. PE phospholipase B (1-16:1, 2-18:1), cell envelope (No2), encoded by PLB1 [YMR008C].
- H2O + phosphatidylethanolamine (1-18:0, 2-18:1) → pmet_r_3052 in the cell envelope. PE phospholipase B (1-18:0, 2-18:1), cell envelope (arm), encoded by PLB2 [YMR006C] or PLB1 [YMR008C].
- 2.6168e-07 prot_Q03674 [cytoplasm] + pmet_r_3052 [cell envelope] → H+ [cell envelope] + oleate [cell envelope] + 1-acylglycerophosphoethanolamine (18:0) [cell envelope]. PE phospholipase B (1-18:0, 2-18:1), cell envelope (No1), encoded by PLB2 [YMR006C].
- 2.6168e-07 prot_P39105 [cytoplasm] + pmet_r_3052 [cell envelope] → H+ [cell envelope] + oleate [cell envelope] + 1-acylglycerophosphoethanolamine (18:0) [cell envelope]. PE phospholipase B (1-18:0, 2-18:1), cell envelope (No2), encoded by PLB1 [YMR008C].
- H2O + phosphatidylethanolamine (1-18:1, 2-18:1) → pmet_r_3053 in the cell envelope. PE phospholipase B (1-18:1, 2-18:1), cell envelope (arm), encoded by PLB2 [YMR006C] or PLB1 [YMR008C].
- 2.6168e-07 prot_Q03674 [cytoplasm] + pmet_r_3053 [cell envelope] → H+ [cell envelope] + oleate [cell envelope] + 1-acylglycerophosphoethanolamine (18:1) [cell envelope]. PE phospholipase B (1-18:1, 2-18:1), cell envelope (No1), encoded by PLB2 [YMR006C].
- 2.6168e-07 prot_P39105 [cytoplasm] + pmet_r_3053 [cell envelope] → H+ [cell envelope] + oleate [cell envelope] + 1-acylglycerophosphoethanolamine (18:1) [cell envelope]. PE phospholipase B (1-18:1, 2-18:1), cell envelope (No2), encoded by PLB1 [YMR008C].
- H2O + phosphatidyl-L-serine (1-16:0, 2-16:1) → pmet_r_3058 in the cell envelope. PS phospholipase B (1-16:0, 2-16:1), cell envelope (arm), encoded by PLB2 [YMR006C] or PLB3 [YOL011W].
- 2.6168e-07 prot_Q03674 [cytoplasm] + pmet_r_3058 [cell envelope] → H+ [cell envelope] + palmitoleate [cell envelope] + 1-acylglycerophosphoserine (16:0) [cell envelope]. PS phospholipase B (1-16:0, 2-16:1), cell envelope (No1), encoded by PLB2 [YMR006C].
- H2O + 1-acylglycerophosphoserine (16:0) → pmet_r_3066 in the cell envelope. LPS phospholipase B (16:0), cell envelope (arm), encoded by PLB2 [YMR006C] or PLB3 [YOL011W].
- 2.6168e-07 prot_Q03674 [cytoplasm] + pmet_r_3066 [cell envelope] → H+ [cell envelope] + palmitate [cell envelope] + sn-glycero-3-phosphoserine [cell envelope]. LPS phospholipase B (16:0), cell envelope (No1), encoded by PLB2 [YMR006C].
- 2.6168e-07 prot_Q08108 [cytoplasm] + pmet_r_3066 [cell envelope] → H+ [cell envelope] + palmitate [cell envelope] + sn-glycero-3-phosphoserine [cell envelope]. LPS phospholipase B (16:0), cell envelope (No2), encoded by PLB3 [YOL011W].
- pmet_r_3058 [cell envelope] + 2.6168e-07 prot_Q08108 [cytoplasm] → H+ [cell envelope] + palmitoleate [cell envelope] + 1-acylglycerophosphoserine (16:0) [cell envelope]. PS phospholipase B (1-16:0, 2-16:1), cell envelope (No2), encoded by PLB3 [YOL011W].
- H2O + phosphatidyl-L-serine (1-16:1, 2-16:1) → pmet_r_3059 in the cell envelope. PS phospholipase B (1-16:1, 2-16:1), cell envelope (arm), encoded by PLB2 [YMR006C] or PLB3 [YOL011W].
- 2.6168e-07 prot_Q03674 [cytoplasm] + pmet_r_3059 [cell envelope] → H+ [cell envelope] + palmitoleate [cell envelope] + 1-acylglycerophosphoserine (16:1) [cell envelope]. PS phospholipase B (1-16:1, 2-16:1), cell envelope (No1), encoded by PLB2 [YMR006C].
- H2O + 1-acylglycerophosphoserine (16:1) → pmet_r_3067 in the cell envelope. LPS phospholipase B (16:1), cell envelope (arm), encoded by PLB2 [YMR006C] or PLB3 [YOL011W].
- 2.6168e-07 prot_Q03674 [cytoplasm] + pmet_r_3067 [cell envelope] → H+ [cell envelope] + palmitoleate [cell envelope] + sn-glycero-3-phosphoserine [cell envelope]. LPS phospholipase B (16:1), cell envelope (No1), encoded by PLB2 [YMR006C].
- 2.6168e-07 prot_Q08108 [cytoplasm] + pmet_r_3067 [cell envelope] → H+ [cell envelope] + palmitoleate [cell envelope] + sn-glycero-3-phosphoserine [cell envelope]. LPS phospholipase B (16:1), cell envelope (No2), encoded by PLB3 [YOL011W].
- 2.6168e-07 prot_Q08108 [cytoplasm] + pmet_r_3059 [cell envelope] → H+ [cell envelope] + palmitoleate [cell envelope] + 1-acylglycerophosphoserine (16:1) [cell envelope]. PS phospholipase B (1-16:1, 2-16:1), cell envelope (No2), encoded by PLB3 [YOL011W].
- H2O + phosphatidyl-L-serine (1-18:0, 2-16:1) → pmet_r_3060 in the cell envelope. PS phospholipase B (1-18:0, 2-16:1), cell envelope (arm), encoded by PLB2 [YMR006C] or PLB3 [YOL011W].
- 2.6168e-07 prot_Q03674 [cytoplasm] + pmet_r_3060 [cell envelope] → H+ [cell envelope] + palmitoleate [cell envelope] + 1-acylglycerophosphoserine (18:0) [cell envelope]. PS phospholipase B (1-18:0, 2-16:1), cell envelope (No1), encoded by PLB2 [YMR006C].
- H2O + 1-acylglycerophosphoserine (18:0) → pmet_r_3068 in the cell envelope. LPS phospholipase B (18:0), cell envelope (arm), encoded by PLB2 [YMR006C] or PLB3 [YOL011W].
- 2.6168e-07 prot_Q03674 [cytoplasm] + pmet_r_3068 [cell envelope] → H+ [cell envelope] + stearate [cell envelope] + sn-glycero-3-phosphoserine [cell envelope]. LPS phospholipase B (18:0), cell envelope (No1), encoded by PLB2 [YMR006C].
- 2.6168e-07 prot_Q08108 [cytoplasm] + pmet_r_3068 [cell envelope] → H+ [cell envelope] + stearate [cell envelope] + sn-glycero-3-phosphoserine [cell envelope]. LPS phospholipase B (18:0), cell envelope (No2), encoded by PLB3 [YOL011W].
- 2.6168e-07 prot_Q08108 [cytoplasm] + pmet_r_3060 [cell envelope] → H+ [cell envelope] + palmitoleate [cell envelope] + 1-acylglycerophosphoserine (18:0) [cell envelope]. PS phospholipase B (1-18:0, 2-16:1), cell envelope (No2), encoded by PLB3 [YOL011W].
- H2O + phosphatidyl-L-serine (1-18:1, 2-16:1) → pmet_r_3061 in the cell envelope. PS phospholipase B (1-18:1, 2-16:1), cell envelope (arm), encoded by PLB2 [YMR006C] or PLB3 [YOL011W].
- 2.6168e-07 prot_Q03674 [cytoplasm] + pmet_r_3061 [cell envelope] → H+ [cell envelope] + palmitoleate [cell envelope] + 1-acylglycerophosphoserine (18:1) [cell envelope]. PS phospholipase B (1-18:1, 2-16:1), cell envelope (No1), encoded by PLB2 [YMR006C].
- H2O + 1-acylglycerophosphoserine (18:1) → pmet_r_3069 in the cell envelope. LPS phospholipase B (18:1), cell envelope (arm), encoded by PLB2 [YMR006C] or PLB3 [YOL011W].
- 2.6168e-07 prot_Q03674 [cytoplasm] + pmet_r_3069 [cell envelope] → H+ [cell envelope] + oleate [cell envelope] + sn-glycero-3-phosphoserine [cell envelope]. LPS phospholipase B (18:1), cell envelope (No1), encoded by PLB2 [YMR006C].
- 2.6168e-07 prot_Q08108 [cytoplasm] + pmet_r_3069 [cell envelope] → H+ [cell envelope] + oleate [cell envelope] + sn-glycero-3-phosphoserine [cell envelope]. LPS phospholipase B (18:1), cell envelope (No2), encoded by PLB3 [YOL011W].
- 2.6168e-07 prot_Q08108 [cytoplasm] + pmet_r_3061 [cell envelope] → H+ [cell envelope] + palmitoleate [cell envelope] + 1-acylglycerophosphoserine (18:1) [cell envelope]. PS phospholipase B (1-18:1, 2-16:1), cell envelope (No2), encoded by PLB3 [YOL011W].
- H2O + phosphatidyl-L-serine (1-16:0, 2-18:1) → pmet_r_3062 in the cell envelope. PS phospholipase B (1-16:0, 2-18:1), cell envelope (arm), encoded by PLB2 [YMR006C] or PLB3 [YOL011W].
- 2.6168e-07 prot_Q03674 [cytoplasm] + pmet_r_3062 [cell envelope] → H+ [cell envelope] + oleate [cell envelope] + 1-acylglycerophosphoserine (16:0) [cell envelope]. PS phospholipase B (1-16:0, 2-18:1), cell envelope (No1), encoded by PLB2 [YMR006C].
- 2.6168e-07 prot_Q08108 [cytoplasm] + pmet_r_3062 [cell envelope] → H+ [cell envelope] + oleate [cell envelope] + 1-acylglycerophosphoserine (16:0) [cell envelope]. PS phospholipase B (1-16:0, 2-18:1), cell envelope (No2), encoded by PLB3 [YOL011W].
- H2O + phosphatidyl-L-serine (1-16:1, 2-18:1) → pmet_r_3063 in the cell envelope. PS phospholipase B (1-16:1, 2-18:1), cell envelope (arm), encoded by PLB2 [YMR006C] or PLB3 [YOL011W].
- 2.6168e-07 prot_Q03674 [cytoplasm] + pmet_r_3063 [cell envelope] → H+ [cell envelope] + oleate [cell envelope] + 1-acylglycerophosphoserine (16:1) [cell envelope]. PS phospholipase B (1-16:1, 2-18:1), cell envelope (No1), encoded by PLB2 [YMR006C].
- 2.6168e-07 prot_Q08108 [cytoplasm] + pmet_r_3063 [cell envelope] → H+ [cell envelope] + oleate [cell envelope] + 1-acylglycerophosphoserine (16:1) [cell envelope]. PS phospholipase B (1-16:1, 2-18:1), cell envelope (No2), encoded by PLB3 [YOL011W].
- H2O + phosphatidyl-L-serine (1-18:0, 2-18:1) → pmet_r_3064 in the cell envelope. PS phospholipase B (1-18:0, 2-18:1), cell envelope (arm), encoded by PLB2 [YMR006C] or PLB3 [YOL011W].
- 2.6168e-07 prot_Q03674 [cytoplasm] + pmet_r_3064 [cell envelope] → H+ [cell envelope] + oleate [cell envelope] + 1-acylglycerophosphoserine (18:0) [cell envelope]. PS phospholipase B (1-18:0, 2-18:1), cell envelope (No1), encoded by PLB2 [YMR006C].
- 2.6168e-07 prot_Q08108 [cytoplasm] + pmet_r_3064 [cell envelope] → H+ [cell envelope] + oleate [cell envelope] + 1-acylglycerophosphoserine (18:0) [cell envelope]. PS phospholipase B (1-18:0, 2-18:1), cell envelope (No2), encoded by PLB3 [YOL011W].
- H2O + phosphatidyl-L-serine (1-18:1, 2-18:1) → pmet_r_3065 in the cell envelope. PS phospholipase B (1-18:1, 2-18:1), cell envelope (arm), encoded by PLB2 [YMR006C] or PLB3 [YOL011W].
- 2.6168e-07 prot_Q03674 [cytoplasm] + pmet_r_3065 [cell envelope] → H+ [cell envelope] + oleate [cell envelope] + 1-acylglycerophosphoserine (18:1) [cell envelope]. PS phospholipase B (1-18:1, 2-18:1), cell envelope (No1), encoded by PLB2 [YMR006C].
- 2.6168e-07 prot_Q08108 [cytoplasm] + pmet_r_3065 [cell envelope] → H+ [cell envelope] + oleate [cell envelope] + 1-acylglycerophosphoserine (18:1) [cell envelope]. PS phospholipase B (1-18:1, 2-18:1), cell envelope (No2), encoded by PLB3 [YOL011W].
- 1-phosphatidyl-1D-myo-inositol (1-16:0, 2-16:1) [cell envelope] + H2O [cell envelope] + 2.6168e-07 prot_Q08108 [cytoplasm] → H+ [cell envelope] + palmitoleate [cell envelope] + 1-acylglycerophosphoinositol (16:0) [cell envelope]. PI phospholipase B (1-16:0, 2-16:1), cell envelope (No1), encoded by PLB3 [YOL011W].
- H2O [cell envelope] + 1-acylglycerophosphoinositol (16:0) [cell envelope] + 2.6168e-07 prot_Q08108 [cytoplasm] → H+ [cell envelope] + palmitate [cell envelope] + 1-(sn-glycero-3-phospho)-1D-myo-inositol [cell envelope]. LPI phospholipase B (16:0), cell envelope (No1), encoded by PLB3 [YOL011W].
- 1-phosphatidyl-1D-myo-inositol (1-16:1, 2-16:1) [cell envelope] + H2O [cell envelope] + 2.6168e-07 prot_Q08108 [cytoplasm] → H+ [cell envelope] + palmitoleate [cell envelope] + 1-acylglycerophosphoinositol (16:1) [cell envelope]. PI phospholipase B (1-16:1, 2-16:1), cell envelope (No1), encoded by PLB3 [YOL011W].
- H2O [cell envelope] + 1-acylglycerophosphoinositol (16:1) [cell envelope] + 2.6168e-07 prot_Q08108 [cytoplasm] → H+ [cell envelope] + palmitoleate [cell envelope] + 1-(sn-glycero-3-phospho)-1D-myo-inositol [cell envelope]. LPI phospholipase B (16:1), cell envelope (No1), encoded by PLB3 [YOL011W].
- 1-phosphatidyl-1D-myo-inositol (1-18:0, 2-16:1) [cell envelope] + H2O [cell envelope] + 2.6168e-07 prot_Q08108 [cytoplasm] → H+ [cell envelope] + palmitoleate [cell envelope] + 1-acylglycerophosphoinositol (18:0) [cell envelope]. PI phospholipase B (1-18:0, 2-16:1), cell envelope (No1), encoded by PLB3 [YOL011W].
- H2O [cell envelope] + 1-acylglycerophosphoinositol (18:0) [cell envelope] + 2.6168e-07 prot_Q08108 [cytoplasm] → H+ [cell envelope] + stearate [cell envelope] + 1-(sn-glycero-3-phospho)-1D-myo-inositol [cell envelope]. LPI phospholipase B (18:0), cell envelope (No1), encoded by PLB3 [YOL011W].
- 1-phosphatidyl-1D-myo-inositol (1-18:1, 2-16:1) [cell envelope] + H2O [cell envelope] + 2.6168e-07 prot_Q08108 [cytoplasm] → H+ [cell envelope] + palmitoleate [cell envelope] + 1-acylglycerophosphoinositol (18:1) [cell envelope]. PI phospholipase B (1-18:1, 2-16:1), cell envelope (No1), encoded by PLB3 [YOL011W].
- H2O [cell envelope] + 1-acylglycerophosphoinositol (18:1) [cell envelope] + 2.6168e-07 prot_Q08108 [cytoplasm] → H+ [cell envelope] + oleate [cell envelope] + 1-(sn-glycero-3-phospho)-1D-myo-inositol [cell envelope]. LPI phospholipase B (18:1), cell envelope (No1), encoded by PLB3 [YOL011W].
- 1-phosphatidyl-1D-myo-inositol (1-16:0, 2-18:1) [cell envelope] + H2O [cell envelope] + 2.6168e-07 prot_Q08108 [cytoplasm] → H+ [cell envelope] + oleate [cell envelope] + 1-acylglycerophosphoinositol (16:0) [cell envelope]. PI phospholipase B (1-16:0, 2-18:1), cell envelope (No1), encoded by PLB3 [YOL011W].
- 1-phosphatidyl-1D-myo-inositol (1-16:1, 2-18:1) [cell envelope] + H2O [cell envelope] + 2.6168e-07 prot_Q08108 [cytoplasm] → H+ [cell envelope] + oleate [cell envelope] + 1-acylglycerophosphoinositol (16:1) [cell envelope]. PI phospholipase B (1-16:1, 2-18:1), cell envelope (No1), encoded by PLB3 [YOL011W].
- 1-phosphatidyl-1D-myo-inositol (1-18:0, 2-18:1) [cell envelope] + H2O [cell envelope] + 2.6168e-07 prot_Q08108 [cytoplasm] → H+ [cell envelope] + oleate [cell envelope] + 1-acylglycerophosphoinositol (18:0) [cell envelope]. PI phospholipase B (1-18:0, 2-18:1), cell envelope (No1), encoded by PLB3 [YOL011W].
- 1-phosphatidyl-1D-myo-inositol (1-18:1, 2-18:1) [cell envelope] + H2O [cell envelope] + 2.6168e-07 prot_Q08108 [cytoplasm] → H+ [cell envelope] + oleate [cell envelope] + 1-acylglycerophosphoinositol (18:1) [cell envelope]. PI phospholipase B (1-18:1, 2-18:1), cell envelope (No1), encoded by PLB3 [YOL011W].
- phosphatidylcholine (1-16:0, 2-16:1) [cell envelope] + H2O [cell envelope] + 0.00029869 prot_P36126 [cytoplasm] → choline [cell envelope] + H+ [cell envelope] + phosphatidate (1-16:0, 2-16:1) [cell envelope]. PC phospholipase D (1-16:0, 2-16:1), cell envelope (No1), encoded by SPO14 [YKR031C].
- H2O [cell envelope] + phosphatidylcholine (1-16:1, 2-16:1) [cell envelope] + 0.00029869 prot_P36126 [cytoplasm] → choline [cell envelope] + H+ [cell envelope] + phosphatidate (1-16:1, 2-16:1) [cell envelope]. PC phospholipase D (1-16:1, 2-16:1), cell envelope (No1), encoded by SPO14 [YKR031C].
- H2O [cell envelope] + phosphatidylcholine (1-18:0, 2-16:1) [cell envelope] + 0.00029869 prot_P36126 [cytoplasm] → choline [cell envelope] + H+ [cell envelope] + phosphatidate (1-18:0, 2-16:1) [cell envelope]. PC phospholipase D (1-18:0, 2-16:1), cell envelope (No1), encoded by SPO14 [YKR031C].
- H2O [cell envelope] + phosphatidylcholine (1-18:1, 2-16:1) [cell envelope] + 0.00029869 prot_P36126 [cytoplasm] → choline [cell envelope] + H+ [cell envelope] + phosphatidate (1-18:1, 2-16:1) [cell envelope]. PC phospholipase D (1-18:1, 2-16:1), cell envelope (No1), encoded by SPO14 [YKR031C].
- H2O [cell envelope] + phosphatidylcholine (1-16:0, 2-18:1) [cell envelope] + 0.00029869 prot_P36126 [cytoplasm] → choline [cell envelope] + H+ [cell envelope] + phosphatidate (1-16:0, 2-18:1) [cell envelope]. PC phospholipase D (1-16:0, 2-18:1), cell envelope (No1), encoded by SPO14 [YKR031C].
- H2O [cell envelope] + phosphatidylcholine (1-16:1, 2-18:1) [cell envelope] + 0.00029869 prot_P36126 [cytoplasm] → choline [cell envelope] + H+ [cell envelope] + phosphatidate (1-16:1, 2-18:1) [cell envelope]. PC phospholipase D (1-16:1, 2-18:1), cell envelope (No1), encoded by SPO14 [YKR031C].
- H2O [cell envelope] + phosphatidylcholine (1-18:0, 2-18:1) [cell envelope] + 0.00029869 prot_P36126 [cytoplasm] → choline [cell envelope] + H+ [cell envelope] + phosphatidate (1-18:0, 2-18:1) [cell envelope]. PC phospholipase D (1-18:0, 2-18:1), cell envelope (No1), encoded by SPO14 [YKR031C].
- H2O [cell envelope] + phosphatidylcholine (1-18:1, 2-18:1) [cell envelope] + 0.00029869 prot_P36126 [cytoplasm] → choline [cell envelope] + H+ [cell envelope] + phosphatidate (1-18:1, 2-18:1) [cell envelope]. PC phospholipase D (1-18:1, 2-18:1), cell envelope (No1), encoded by SPO14 [YKR031C].
- H2O [vacuolar membrane] + 1,2-diacylglycerol 3-diphosphate (1-16:0, 2-16:1) [vacuolar membrane] + 2.8735e-06 prot_Q05521 [cytoplasm] → phosphatidate (1-16:0, 2-16:1) [vacuolar membrane] + phosphate [vacuolar membrane] + H+ [vacuolar membrane]. DGPP phosphatase (1-16:0, 2-16:1), vacuolar membrane (No1), encoded by DPP1 [YDR284C].
- phosphatidate (1-16:0, 2-16:1) [vacuolar membrane] + H2O [vacuolar membrane] + 2.8735e-06 prot_Q05521 [cytoplasm] → phosphate [vacuolar membrane] + diglyceride (1-16:0, 2-16:1) [vacuolar membrane]. PA phosphatase (1-16:0, 2-16:1), vacuolar membrane (No1), encoded by DPP1 [YDR284C].
- H2O [vacuolar membrane] + 1,2-diacylglycerol 3-diphosphate (1-16:1, 2-16:1) [vacuolar membrane] + 2.8735e-06 prot_Q05521 [cytoplasm] → phosphate [vacuolar membrane] + phosphatidate (1-16:1, 2-16:1) [vacuolar membrane] + H+ [vacuolar membrane]. DGPP phosphatase (1-16:1, 2-16:1), vacuolar membrane (No1), encoded by DPP1 [YDR284C].
- H2O [vacuolar membrane] + phosphatidate (1-16:1, 2-16:1) [vacuolar membrane] + 2.8735e-06 prot_Q05521 [cytoplasm] → phosphate [vacuolar membrane] + diglyceride (1-16:1, 2-16:1) [vacuolar membrane]. PA phosphatase (1-16:1, 2-16:1), vacuolar membrane (No1), encoded by DPP1 [YDR284C].
- H2O [vacuolar membrane] + 1,2-diacylglycerol 3-diphosphate (1-18:0, 2-16:1) [vacuolar membrane] + 2.8735e-06 prot_Q05521 [cytoplasm] → phosphate [vacuolar membrane] + phosphatidate (1-18:0, 2-16:1) [vacuolar membrane] + H+ [vacuolar membrane]. DGPP phosphatase (1-18:0, 2-16:1), vacuolar membrane (No1), encoded by DPP1 [YDR284C].
- H2O [vacuolar membrane] + phosphatidate (1-18:0, 2-16:1) [vacuolar membrane] + 2.8735e-06 prot_Q05521 [cytoplasm] → phosphate [vacuolar membrane] + diglyceride (1-18:0, 2-16:1) [vacuolar membrane]. PA phosphatase (1-18:0, 2-16:1), vacuolar membrane (No1), encoded by DPP1 [YDR284C].
- H2O [vacuolar membrane] + 1,2-diacylglycerol 3-diphosphate (1-18:1, 2-16:1) [vacuolar membrane] + 2.8735e-06 prot_Q05521 [cytoplasm] → phosphate [vacuolar membrane] + phosphatidate (1-18:1, 2-16:1) [vacuolar membrane] + H+ [vacuolar membrane]. DGPP phosphatase (1-18:1, 2-16:1), vacuolar membrane (No1), encoded by DPP1 [YDR284C].
- H2O [vacuolar membrane] + phosphatidate (1-18:1, 2-16:1) [vacuolar membrane] + 2.8735e-06 prot_Q05521 [cytoplasm] → phosphate [vacuolar membrane] + diglyceride (1-18:1, 2-16:1) [vacuolar membrane]. PA phosphatase (1-18:1, 2-16:1), vacuolar membrane (No1), encoded by DPP1 [YDR284C].
- H2O [vacuolar membrane] + 1,2-diacylglycerol 3-diphosphate (1-16:0, 2-18:1) [vacuolar membrane] + 2.8735e-06 prot_Q05521 [cytoplasm] → phosphate [vacuolar membrane] + phosphatidate (1-16:0, 2-18:1) [vacuolar membrane] + H+ [vacuolar membrane]. DGPP phosphatase (1-16:0, 2-18:1), vacuolar membrane (No1), encoded by DPP1 [YDR284C].
- H2O [vacuolar membrane] + phosphatidate (1-16:0, 2-18:1) [vacuolar membrane] + 2.8735e-06 prot_Q05521 [cytoplasm] → phosphate [vacuolar membrane] + diglyceride (1-16:0, 2-18:1) [vacuolar membrane]. PA phosphatase (1-16:0, 2-18:1), vacuolar membrane (No1), encoded by DPP1 [YDR284C].
- H2O [vacuolar membrane] + 1,2-diacylglycerol 3-diphosphate (1-16:1, 2-18:1) [vacuolar membrane] + 2.8735e-06 prot_Q05521 [cytoplasm] → phosphate [vacuolar membrane] + phosphatidate (1-16:1, 2-18:1) [vacuolar membrane] + H+ [vacuolar membrane]. DGPP phosphatase (1-16:1, 2-18:1), vacuolar membrane (No1), encoded by DPP1 [YDR284C].
- H2O [vacuolar membrane] + phosphatidate (1-16:1, 2-18:1) [vacuolar membrane] + 2.8735e-06 prot_Q05521 [cytoplasm] → phosphate [vacuolar membrane] + diglyceride (1-16:1, 2-18:1) [vacuolar membrane]. PA phosphatase (1-16:1, 2-18:1), vacuolar membrane (No1), encoded by DPP1 [YDR284C].
- H2O [vacuolar membrane] + 1,2-diacylglycerol 3-diphosphate (1-18:0, 2-18:1) [vacuolar membrane] + 2.8735e-06 prot_Q05521 [cytoplasm] → phosphate [vacuolar membrane] + phosphatidate (1-18:0, 2-18:1) [vacuolar membrane] + H+ [vacuolar membrane]. DGPP phosphatase (1-18:0, 2-18:1), vacuolar membrane (No1), encoded by DPP1 [YDR284C].
- H2O [vacuolar membrane] + phosphatidate (1-18:0, 2-18:1) [vacuolar membrane] + 2.8735e-06 prot_Q05521 [cytoplasm] → phosphate [vacuolar membrane] + diglyceride (1-18:0, 2-18:1) [vacuolar membrane]. PA phosphatase (1-18:0, 2-18:1), vacuolar membrane (No1), encoded by DPP1 [YDR284C].
- H2O [vacuolar membrane] + 1,2-diacylglycerol 3-diphosphate (1-18:1, 2-18:1) [vacuolar membrane] + 2.8735e-06 prot_Q05521 [cytoplasm] → phosphate [vacuolar membrane] + phosphatidate (1-18:1, 2-18:1) [vacuolar membrane] + H+ [vacuolar membrane]. DGPP phosphatase (1-18:1, 2-18:1), vacuolar membrane (No1), encoded by DPP1 [YDR284C].
- H2O [vacuolar membrane] + phosphatidate (1-18:1, 2-18:1) [vacuolar membrane] + 2.8735e-06 prot_Q05521 [cytoplasm] → phosphate [vacuolar membrane] + diglyceride (1-18:1, 2-18:1) [vacuolar membrane]. PA phosphatase (1-18:1, 2-18:1), vacuolar membrane (No1), encoded by DPP1 [YDR284C].
- H2O [vacuolar membrane] + 1-acyl-sn-glycerol 3-phosphate (16:0) [vacuolar membrane] + 2.8735e-06 prot_Q05521 [cytoplasm] → phosphate [vacuolar membrane] + 1-monoglyceride (16:0) [vacuolar membrane]. lysoPA phosphatase (16:0), vacuolar membrane (No1), encoded by DPP1 [YDR284C].
- H2O [vacuolar membrane] + 1-acyl-sn-glycerol 3-phosphate (16:1) [vacuolar membrane] + 2.8735e-06 prot_Q05521 [cytoplasm] → phosphate [vacuolar membrane] + 1-monoglyceride (16:1) [vacuolar membrane]. lysoPA phosphatase (16:1), vacuolar membrane (No1), encoded by DPP1 [YDR284C].
- H2O [vacuolar membrane] + 1-acyl-sn-glycerol 3-phosphate (18:0) [vacuolar membrane] + 2.8735e-06 prot_Q05521 [cytoplasm] → phosphate [vacuolar membrane] + 1-monoglyceride (18:0) [vacuolar membrane]. lysoPA phosphatase (18:0), vacuolar membrane (No1), encoded by DPP1 [YDR284C].
- H2O [vacuolar membrane] + 1-acyl-sn-glycerol 3-phosphate (18:1) [vacuolar membrane] + 2.8735e-06 prot_Q05521 [cytoplasm] → phosphate [vacuolar membrane] + 1-monoglyceride (18:1) [vacuolar membrane]. lysoPA phosphatase (18:1), vacuolar membrane (No1), encoded by DPP1 [YDR284C].
- triglyceride (1-16:0, 2-16:1, 3-16:0) + H2O → pmet_r_3264 in the lipid particle. TAG lipase (1-16:0, 2-16:1, 3-16:0), lipid particle (arm), encoded by LDH1 [YBR204C] or TGL4 [YKR089C] or TGL3 [YMR313C] or TGL5 [YOR081C] or ATG15 [YCR068W].
- pmet_r_3264 [lipid particle] + 2.2584e-05 prot_P38139 [cytoplasm] → H+ [lipid particle] + palmitate [lipid particle] + diglyceride (1-16:0, 2-16:1) [lipid particle]. TAG lipase (1-16:0, 2-16:1, 3-16:0), lipid particle (No1), encoded by LDH1 [YBR204C].
- 2.2584e-05 prot_P36165 [cytoplasm] + pmet_r_3264 [lipid particle] → H+ [lipid particle] + palmitate [lipid particle] + diglyceride (1-16:0, 2-16:1) [lipid particle]. TAG lipase (1-16:0, 2-16:1, 3-16:0), lipid particle (No2), encoded by TGL4 [YKR089C].
- pmet_r_3264 [lipid particle] + 2.2584e-05 prot_P40308 [cytoplasm] → H+ [lipid particle] + palmitate [lipid particle] + diglyceride (1-16:0, 2-16:1) [lipid particle]. TAG lipase (1-16:0, 2-16:1, 3-16:0), lipid particle (No3), encoded by TGL3 [YMR313C].